A KEGG organism pathway
Organism: Bacteroides fragilis 638R (Prokaryotes > Bacteria > Bacteroidota > Bacteroides)
Derived from the reference map by orthology, which does not show that the pathway is active here.

[Reaction sequence 1]
1. UDP-glucose => UDP-glucuronate. UDP-glucose + H2O + 2 NAD+ <=> UDP-glucuronate + 2 NADH + 2 H+ (R00286, EC 1.1.1.22). Catalysed by UDPglucose 6-dehydrogenase: BF638R_1541, BF638R_0778, rkpK (BF638R_2398).
2. UDP-glucuronate <=> UDP-D-galacturonate (R01385, EC 5.1.3.6). Catalysed by UDP-glucuronate 4-epimerase: BF638R_3294, BF638R_1542.

This pathway is Ascorbate and aldarate metabolism - Bacteroides fragilis 638R.
KEGG pathway bfg00053
Class: Metabolism > Carbohydrate metabolism

[Modules complete in this genome]
UDP-GlcA/GalA biosynthesis, UDP-Glc => UDP-GlcA => UDP-GalA (M00999)
